AGORA2 Coprobacillus sp D7: Alanine and aspartate metabolism
Organism: Coprobacillus sp D7
9 reactions and 21 genes.

- L-alanine + H2O + NAD+ ⇌ H+ + NADH + Ammonium + Pyruvate in the cytosol. Alanine dehydrogenase (EC 1.4.1.1), encoded by 556270.3.peg.1051.
- L-alanine ⇌ D-alanine in the cytosol. Alanine Racemase (EC 5.1.1.1), encoded by (556270.3.peg.115 and 556270.3.peg.116) or 556270.3.peg.1802.
- 2 D-alanine + ATP → ADP + D-Alanyl-D-alanine + H+ + phosphate in the cytosol. D-alanine--D-alanine ligase (EC 6.3.2.4), encoded by 556270.3.peg.113 or 556270.3.peg.995.
- N(omega)-(L-Arginino)succinate ⇌ L-arginine + Fumarate in the cytosol. Argininosuccinate Lyase (EC 4.3.2.1), encoded by 556270.3.peg.2363.
- L-aspartate + ATP + L-citrulline → AMP + N(omega)-(L-Arginino)succinate + H+ + Diphosphate in the cytosol. Argininosuccinate Synthase (EC 6.3.4.5), encoded by 556270.3.peg.2364.
- L-aspartate + ATP + L-glutamine + H2O → AMP + L-asparagine + L-glutamate + H+ + Diphosphate in the cytosol. Asparagine Synthase (Glutamine-Hydrolysing) (EC 6.3.5.4), encoded by 556270.3.peg.1783 or 556270.3.peg.1895 or 556270.3.peg.1934.
- L-asparagine + H2O → L-aspartate + Ammonium in the cytosol. L-Asparagine Amidohydrolase / Cyanoamino Acid Metabolism / Nitrogen Metabolism Ec:3.5.1.1 Ec:3.5.1.38, encoded by 556270.3.peg.3235.
- L-aspartate + ATP + Ammonium → AMP + L-asparagine + H+ + Diphosphate in the cytosol. asparagine synthetase (EC 6.3.1.1), encoded by 556270.3.peg.2907.
- 2-Oxoglutarate + L-aspartate ⇌ L-glutamate + Oxaloacetate in the cytosol. Aspartate Transaminase (EC 2.6.1.1), encoded by 556270.3.peg.1477 or 556270.3.peg.1959 or 556270.3.peg.2222 or 556270.3.peg.3213 or 556270.3.peg.330 or 556270.3.peg.435 or 556270.3.peg.566 or 556270.3.peg.91.

Genes: 556270.3.peg.113, 556270.3.peg.995, 556270.3.peg.1051, 556270.3.peg.115, 556270.3.peg.116, 556270.3.peg.1802, 556270.3.peg.2363, 556270.3.peg.2364, 556270.3.peg.1783, 556270.3.peg.1895, 556270.3.peg.1934, 556270.3.peg.2907, 556270.3.peg.1477, 556270.3.peg.1959, 556270.3.peg.2222, 556270.3.peg.3213, 556270.3.peg.330, 556270.3.peg.435, 556270.3.peg.566, 556270.3.peg.91, 556270.3.peg.3235